O-Antigen nucleotide sugar biosynthesis - Vibrio cholerae O1 2010EL-1786
KEGG pathway vce00541
Organism: Vibrio cholerae O1 2010EL-1786 (Prokaryotes > Bacteria > other Gammaproteobacteria > Vibrio)
Genes are placed on KEGG's reference pathway by orthology. The organism may not use every step.
Class: Metabolism > Glycan biosynthesis and metabolism

The O-antigen is a repetitive glycan polymer with a repeat unit of two to six sugar residues, and comprises the outermost and immunogenic domain of the lipopolysaccharide (map00540). Most of the sugar residues are derived from nucleotide sugars and the genes for their biosynthesis seem to be well conserved among Gram-negative bacterial species. They include UDP-sugars synthesized from Glc-1P via UDP-Glc or from GlcNAc-1P via UDP-GlcNAc, GDP-sugars synthesized from Fru-6P via GDP-Man, and dTDP-sugars and CDP-sugars synthesized from Glc-1P via dTDP-Glc and CDP-Glc, respectively. CMP-sugars are also synthesized from UDP-GlcNAc. The O-antigen nucleotide sugar biosynthesis genes often form gene clusters with glycosyltransferase genes and other processing genes such as for translocation and polymerization.

GDP-D-Rha4N biosynthesis, Fru-6P => GDP-D-Rha4N (module M01006, complete in this genome)
1. D-Fructose 6-phosphate => D-Mannose 6-phosphate. D-Mannose 6-phosphate <=> D-Fructose 6-phosphate (R00772, EC 5.3.1.8). Catalysed by mannose-6-phosphate isomerase: Vch1786_I1320, Vch1786_I2552; mannose-1-phosphate guanylyltransferase / mannose-6-phosphate isomerase: rfbA (Vch1786_I2525).
2. D-Mannose 6-phosphate <=> D-Mannose 1-phosphate (R01818, EC 5.4.2.8). Catalysed by phosphomannomutase: rfbB (Vch1786_I2526), Vch1786_II0728.
3. D-Mannose 1-phosphate <=> GDP-mannose. GTP + D-Mannose 1-phosphate <=> Diphosphate + GDP-mannose (R00885, EC 2.7.7.13). Catalysed by mannose-1-phosphate guanylyltransferase: rfbA.
4. GDP-mannose => GDP-4-dehydro-6-deoxy-D-mannose. GDP-mannose <=> GDP-4-dehydro-6-deoxy-D-mannose + H2O (R00888, EC 4.2.1.47). Catalysed by GDPmannose 4,6-dehydratase: gmd (Vch1786_I2527).
5. GDP-4-dehydro-6-deoxy-D-mannose => GDP-4-amino-4,6-dideoxy-alpha-D-mannose. GDP-4-amino-4,6-dideoxy-alpha-D-mannose + 2-Oxoglutarate <=> GDP-4-dehydro-6-deoxy-D-mannose + L-Glutamate (R10460, EC 2.6.1.102). Catalysed by perosamine synthetase: rfbE (Vch1786_I2528).

UDP-QuiNAc biosynthesis, UDP-GlcNAc => UDP-QuiNAc (module M01009, complete in this genome)
1. UDP-N-acetyl-alpha-D-glucosamine => UDP-2-acetamido-4-dehydro-2,6-dideoxyglucose. UDP-N-acetyl-alpha-D-glucosamine <=> UDP-2-acetamido-4-dehydro-2,6-dideoxyglucose + H2O (R10266, EC 4.2.1.135). Catalysed by UDP-N-acetylglucosamine 4,6-dehydratase: rfbU (Vch1786_I2542).
2. UDP-2-acetamido-4-dehydro-2,6-dideoxyglucose => UDP-2-acetamido-2,6-dideoxy-alpha-D-glucose. UDP-2-acetamido-4-dehydro-2,6-dideoxyglucose + NADPH + H+ <=> UDP-2-acetamido-2,6-dideoxy-alpha-D-glucose + NADP+ (R12556, EC 1.1.1.426). Catalysed by UDP-N-acetyl-alpha-D-quinovosamine dehydrogenase: Vch1786_I2543. Alternatively: UDP-2-acetamido-4-dehydro-2,6-dideoxyglucose + NADH + H+ <=> UDP-2-acetamido-2,6-dideoxy-alpha-D-glucose + NAD+ (R12760, EC 1.1.1.426). Catalysed by UDP-N-acetyl-alpha-D-quinovosamine dehydrogenase: Vch1786_I2543.

UDP-ManNAcA biosynthesis, UDP-GlcNAc => UDP-ManNAcA (module M01014, complete in this genome)
1. UDP-N-acetyl-alpha-D-glucosamine <=> UDP-N-acetyl-D-mannosamine (R00420, EC 5.1.3.14). Catalysed by UDP-N-acetylglucosamine 2-epimerase (non-hydrolysing): wecB (Vch1786_I0423).
2. UDP-N-acetyl-D-mannosamine => UDP-N-acetyl-D-mannosaminouronate. UDP-N-acetyl-D-mannosamine + 2 NAD+ + H2O <=> UDP-N-acetyl-D-mannosaminouronate + 2 NADH + 2 H+ (R03317, EC 1.1.1.336). Catalysed by UDP-N-acetyl-D-mannosaminuronic acid dehydrogenase: wecC (Vch1786_I0424).

Further reactions
- UDP-glucose => UDP-glucuronate. UDP-glucose + H2O + 2 NAD+ <=> UDP-glucuronate + 2 NADH + 2 H+ (R00286, EC 1.1.1.22). Catalysed by UDPglucose 6-dehydrogenase: ugd (Vch1786_II0470).
- D-Glucose 1-phosphate <=> UDP-glucose. UTP + D-Glucose 1-phosphate <=> Diphosphate + UDP-glucose (R00289, EC 2.7.7.9). Catalysed by UTP--glucose-1-phosphate uridylyltransferase: galU (Vch1786_I2705).
- N-Acetyl-alpha-D-glucosamine 1-phosphate => UDP-N-acetyl-alpha-D-glucosamine. UTP + N-Acetyl-alpha-D-glucosamine 1-phosphate <=> Diphosphate + UDP-N-acetyl-alpha-D-glucosamine (R00416, EC 2.7.7.23). Catalysed by bifunctional UDP-N-acetylglucosamine pyrophosphorylase / glucosamine-1-phosphate N-acetyltransferase: glmU (Vch1786_I2423).

Other genes on the map
- Vch1786_II0463: UDP-glucose 4-epimerase [K01784; EC 5.1.3.2]

Compounds on the reference map, across all species
UDP-glucose; UDP-N-acetyl-alpha-D-glucosamine; UDP-alpha-D-galactose; D-Fructose 6-phosphate; GDP-mannose; D-Glucose 1-phosphate; CMP-N-acetylneuraminate; UDP-glucuronate; UDP-N-acetyl-D-galactosamine; N-Acetylneuraminate; D-Mannose 6-phosphate; GDP-L-fucose; CDP-glucose; UDP-D-galacturonate; D-Mannose 1-phosphate; N-Acetyl-D-mannosamine; dTDP-4-dehydro-beta-L-rhamnose; dTDP-glucose; UDP-N-acetyl-D-mannosamine; CDP-4-dehydro-6-deoxy-D-glucose; GDP-4-dehydro-6-deoxy-D-mannose; CDP-abequose; UDP-L-iduronate; GDP-6-deoxy-D-talose; GDP-6-deoxy-D-mannose; dTDP-6-deoxy-beta-L-talose; dTDP-L-rhamnose; CDP-3,6-dideoxy-D-glucose; CDP-3,6-dideoxy-D-mannose; UDP-alpha-D-galactofuranose; dTDP-4-amino-4,6-dideoxy-D-glucose; CDP-4-dehydro-3,6-dideoxy-D-glucose; dTDP-4-amino-4,6-dideoxy-D-galactose; N-Acetyl-alpha-D-glucosamine 1-phosphate; UDP-N-acetyl-2-amino-2-deoxy-D-glucuronate; UDP-2-acetamido-4-dehydro-2,6-dideoxyglucose; UDP-2-acetamido-4-amino-2,4,6-trideoxy-alpha-D-glucose; dTDP-4-acetamido-4,6-dideoxy-D-glucose; UDP-N-acetyl-D-mannosaminouronate; dTDP-D-fucose; dTDP-4-oxo-6-deoxy-D-glucose; dTDP-3-oxo-6-deoxy-D-glucose; dTDP-3-amino-3,6-dideoxy-D-glucose; UDP-N-acetyl-D-galactosaminuronic acid; CDP-4-dehydro-3,6-dideoxy-D-glucose epimer; CDP-ascarylose; UDP-2,3-diacetamido-2,3-dideoxy-alpha-D-glucuronate; UDP-2,3-diacetamido-2,3-dideoxy-alpha-D-mannuronate; UDP-2-acetamido-2,6-dideoxy-beta-L-arabino-hexos-4-ulose; dTDP-3-amino-3,6-dideoxy-alpha-D-galactopyranose; dTDP-3-dehydro-6-deoxy-alpha-D-galactopyranose; UDP-4-amino-4,6-dideoxy-N-acetyl-beta-L-altrosamine; UDP-2,4-bis(acetamido)-2,4,6-trideoxy-beta-L-altropyranose; 2,4-Bis(acetamido)-2,4,6-trideoxy-beta-L-altropyranose; Pseudaminic acid; CMP-pseudaminic acid; dTDP-3-acetamido-3,6-dideoxy-alpha-D-galactopyranose; UDP-2-acetamido-3-amino-2,3-dideoxy-alpha-D-glucuronate; UDP-2-acetamido-2-deoxy-alpha-D-ribo-hex-3-uluronate; dTDP-4-acetamido-4,6-dideoxy-alpha-D-galactose; GDP-4-dehydro-3,6-dideoxy-alpha-D-mannose; GDP-beta-L-colitose; GDP-4-amino-4,6-dideoxy-alpha-D-mannose; GDP-4-acetamido-4,6-dideoxy-alpha-D-mannose; dTDP-alpha-D-fucofuranose; UDP-2-acetamido-2,6-dideoxy-beta-L-talose; UDP-2-acetamido-2,6-dideoxy-beta-L-lyxo-4-hexulose; UDP-N-acetyl-beta-L-fucosamine; UDP-2-acetamido-2-deoxy-alpha-D-galacturonamide; UDP-2,3-dideoxy-2-acetamido-3-acetamidino-alpha-D-mannuronic acid; UDP-2-acetamido-4-(D-alanylamino)-2,4,6-trideoxy-alpha-D-glucopyranose; UDP-2-acetamido-4-(D-alanylamino)-2,4,6-trideoxy-alpha-D-mannopyranose; 2-Acetamido-4-(D-alanylamino)-2,4,6-trideoxy-D-mannopyranose; 5-N-Acetyl-7-N-(D-alanyl)-legionaminic acid; CMP-5-N-acetyl-7-N-(D-alanyl)-legionaminic acid; UDP-2,4-diacetamido-2,4,6-trideoxy-beta-L-idose; UDP-2,4-diacetamido-2,4,6-trideoxy-beta-L-gulose; 2,4-Diacetamido-2,4,6-trideoxy-beta-L-gulose; 5,7-Diacetamido-3,5,7,9-tetradeoxy-L-glycero-D-galacto-non-2-ulosonic acid; CMP-5,7-diacetamido-3,5,7,9-tetradeoxy-L-glycero-D-galacto-non-2-ulosonic acid; dTDP-3-acetamido-3,6-dideoxy-alpha-D-glucose; UDP-2-acetamido-2,6-dideoxy-beta-L-mannose; UDP-2-acetamido-2,6-dideoxy-beta-L-glucose; UDP-2-acetamido-2,6-dideoxy-alpha-D-galactose; UDP-2-acetamido-2,6-dideoxy-alpha-D-glucose; UDP-2,6-dideoxy-2-acetamidino-beta-L-galactose; UDP-4-amino-4,6-dideoxy-N-acetyl-beta-L-idosamine; GDP-N-formyl-alpha-D-perosamine; UDP-2-acetamido-4-amino-2,4,6-trideoxy-D-galactose; UDP-2-acetamido-2-deoxy-L-altruronic acid

Modules complete in this genome
- CMP-KDO biosynthesis, ribulose-5P => CMP-KDO (M00063)
- ADP-LDmanHep biosynthesis, sedoheptulose-7P => ADP-LDmanHep (M00064)
- GDP-D-Rha4N biosynthesis, Fru-6P => GDP-D-Rha4N (M01006)
- UDP-QuiNAc biosynthesis, UDP-GlcNAc => UDP-QuiNAc (M01009)
- UDP-ManNAcA biosynthesis, UDP-GlcNAc => UDP-ManNAcA (M01014)

Related pathways
- Amino sugar and nucleotide sugar metabolism
